A KEGG organism pathway
Organism: Escherichia coli 55989 (EAEC) (Prokaryotes > Bacteria > Enterobacteria > Escherichia)
Derived from the reference map by orthology, which does not show that the pathway is active here.

[Reactions]
3-Chloro-2-methyldienelactone => 3-Chloro-2-methylmaleylacetate. 3-Chloro-2-methyldienelactone + H2O <=> 3-Chloro-2-methylmaleylacetate (R09220, EC 3.1.1.45). Catalysed by carboxymethylenebutenolidase: ysgA (EC55989_4307).
2-Chloro-5-methyl-cis-dienelactone => 2-Chloro-5-methylmaleylacetate. 2-Chloro-5-methyl-cis-dienelactone + H2O <=> 2-Chloro-5-methylmaleylacetate (R09222, EC 3.1.1.45). Catalysed by carboxymethylenebutenolidase: ysgA.

The pathway described above: Toluene degradation - Escherichia coli 55989 (EAEC)
KEGG pathway eck00623
Class: Metabolism > Xenobiotics biodegradation and metabolism
